Transport in an organism or community that the file does not name
Subsystem of SRR9274652.asm1 (Gibbons-Lab/2021_microbiome_course_data), a genome-scale metabolic model of an organism or community that the file does not name. It holds 166 reactions and 119 genes.
The model file names no subsystems; reactions are grouped by the subsystem or pathway that their identifiers have in BiGG, VMH, KEGG or MetaCyc, so a group may be only a fragment of its pathway.

- 2-Phosphoglycolate [extracellular space] + H+ [extracellular space] <-> 2-Phosphoglycolate [cytosol] + H+ [cytosol]. 2 Phosphoglycolate transport inout via proton symport, no gene assigned.
- 3 methylbutanoic acid [cytosol] + H+ [cytosol] <-> 3 methylbutanoic acid [extracellular space] + H+ [extracellular space]. 3 methylbutanoic acid transport H symport, no gene assigned.
- 4-Hydroxy-benzyl alcohol [extracellular space] <-> 4-Hydroxy-benzyl alcohol [cytosol]. MNXR68734, no gene assigned.
- Trans 4 Hydroxy L proline [extracellular space] <-> Trans 4 Hydroxy L proline [cytosol]. Trans-4-Hydroxy-L-proline transport (transport mechanism unknown - evidence from biolog data), no gene assigned.
- Acetoacetate [extracellular space] <-> Acetoacetate [cytosol]. Acetoacetate transport (transport mechanism unknown - evidence from biolog data), no gene assigned.
- N-Acetyl-D-glucosamine [extracellular space] + Phosphoenolpyruvate [cytosol] -> N-Acetyl-D-glucosamine 6-phosphate [cytosol] + Pyruvate [cytosol]. N-Acetyl-D-glucosamine transport via PEP:Pyr PTS, encoded by k141_32_329 or k141_32_525 or (k141_32_329 and k141_32_525).
- D-Galactose [extracellular space] + Phosphoenolpyruvate [cytosol] <-> D-Galactose 6-phosphate [cytosol] + Pyruvate [cytosol]. Galactose transport via PTS, encoded by k141_32_525.
- L-Alanine [extracellular space] + ATP [cytosol] + H2O [cytosol] -> ADP [cytosol] + L-Alanine [cytosol] + H+ [cytosol] + Phosphate [cytosol]. L-alanine transport via ABC system, encoded by k141_29_183 or k141_32_97 or k141_32_98 or (k141_32_244 and k141_32_245 and k141_32_246 and k141_32_247 and k141_32_248).
- Arbutin [extracellular space] + Phosphoenolpyruvate [cytosol] -> Arbutin 6-phosphate [cytosol] + Pyruvate [cytosol]. Arbutin transport via PEPPyr PTS, encoded by k141_32_525 or (k141_32_329 and k141_32_525).
- L-Arabinose [extracellular space] + ATP [cytosol] + H2O [cytosol] -> ADP [cytosol] + L-Arabinose [cytosol] + H+ [cytosol] + Phosphate [cytosol]. L-arabinose transport via ABC system (EC 3.6.3.17), encoded by k141_11_34 and k141_2_14.
- L-Arabinose [extracellular space] + H+ [extracellular space] -> L-Arabinose [cytosol] + H+ [cytosol]. L-arabinose transport via proton symport, encoded by k141_2_15 or k141_2_6 or k141_8_44.
- L-Ascorbate [extracellular space] + Phosphoenolpyruvate [cytosol] -> L-ascorbate-6-phosphate [cytosol] + Pyruvate [cytosol]. L-ascorbate transport via PEP:Pyr PTS, encoded by k141_32_525.
- L-Aspartate [extracellular space] + ATP [cytosol] + H2O [cytosol] -> ADP [cytosol] + L-Aspartate [cytosol] + H+ [cytosol] + Phosphate [cytosol]. L-aspartate transport via ABC system (EC 3.6.3.21), encoded by k141_29_183 or k141_32_96 or k141_32_97 or k141_32_98 or (k141_32_97 and k141_32_98).
- Beta-Alanine [extracellular space] + H+ [extracellular space] -> Beta-Alanine [cytosol] + H+ [cytosol]. Beta Alanine transport in via proton symport, encoded by k141_7_38.
- ATP [cytosol] + Biotin [extracellular space] + H2O [cytosol] -> ADP [cytosol] + Biotin [cytosol] + H+ [cytosol] + Phosphate [cytosol]. Biotin ABC transporter, encoded by k141_19_77 and k141_32_66.
- ATP [cytosol] + Calcium [cytosol] + H2O [cytosol] -> ADP [cytosol] + Calcium [extracellular space] + H+ [cytosol] + Phosphate [cytosol]. Calcium efflux  via ABC system (EC 3.6.3.8), encoded by k141_11_26.
- ATP [cytosol] + Cadmium [cytosol] + H2O [cytosol] -> ADP [cytosol] + Cadmium [extracellular space] + H+ [cytosol] + Phosphate [cytosol]. Cadmium transport out via ABC system (EC 3.6.3.3, 3.6.3.46), encoded by k141_27_102 or k141_4_12.
- ATP [cytosol] + Choline sulfate [extracellular space] + H2O [cytosol] -> ADP [cytosol] + Choline sulfate [cytosol] + H+ [cytosol] + Phosphate [cytosol]. Choline sulfate transport in via ABC system, encoded by k141_19_45.
- Coenzyme A [extracellular space] <-> Coenzyme A [cytosol]. COAt, no gene assigned.
- ATP [cytosol] + L-Carnitine [extracellular space] + H2O [cytosol] -> ADP [cytosol] + L-Carnitine [cytosol] + H+ [cytosol] + Phosphate [cytosol]. L-carnitine transport via ABC system, encoded by k141_19_45.
- ATP [cytosol] + L-Cysteine [extracellular space] + H2O [cytosol] -> ADP [cytosol] + L-Cysteine [cytosol] + H+ [cytosol] + Phosphate [cytosol]. L-cysteine transport via ABC system (EC 3.6.3.21), encoded by k141_29_183 or k141_32_97 or k141_32_98 or (k141_32_173 and k141_32_218 and k141_32_97).
- Chloride [extracellular space] <-> Chloride [cytosol]. Major Facilitator(MFS) TCDB:2.A.1.14.6, encoded by k141_27_92.
- D-Alanine [extracellular space] + H+ [extracellular space] -> D-Alanine [cytosol] + H+ [cytosol]. D-alanine transport via proton symport, encoded by k141_27_61 or k141_27_74.
- Dextrin [extracellular space] + H+ [extracellular space] -> Dextrin [cytosol] + H+ [cytosol]. Dextrin transport in via proton symport, no gene assigned.
- Diacetyl [cytosol] <-> Diacetyl [extracellular space]. Diacetyl diffusion, no gene assigned.
- Ala L asp L [extracellular space] + ATP [cytosol] + H2O [cytosol] -> ADP [cytosol] + Ala L asp L [cytosol] + H+ [cytosol] + Phosphate [cytosol]. Dipeptide transport via ABC system  ala asp, encoded by k141_28_150 and k141_28_151 and k141_28_181.
- ATP [cytosol] + Gly glu L [extracellular space] + H2O [cytosol] -> ADP [cytosol] + Gly glu L [cytosol] + H+ [cytosol] + Phosphate [cytosol]. Dipeptide transport via ABC system  gly glu, encoded by k141_28_150 and k141_28_151 and k141_28_181.
- ATP [cytosol] + H2O [cytosol] + Met L ala L C8H16N2O3S [extracellular space] -> ADP [cytosol] + H+ [cytosol] + Met L ala L C8H16N2O3S [cytosol] + Phosphate [cytosol]. Dipeptide transport via ABC system  met ala, encoded by k141_28_150 and k141_28_151 and k141_28_181.
- ATP [cytosol] + Gly asp L [extracellular space] + H2O [cytosol] -> ADP [cytosol] + Gly asp L [cytosol] + H+ [cytosol] + Phosphate [cytosol]. Dipeptide transport via ABC system  gly asp, encoded by k141_28_150 and k141_28_151 and k141_28_181.
- ATP [cytosol] + Gly pro L C7H12N2O3 [extracellular space] + H2O [cytosol] -> ADP [cytosol] + Gly pro L C7H12N2O3 [cytosol] + H+ [cytosol] + Phosphate [cytosol]. Dipeptide transport via ABC system  gly pro L, encoded by k141_28_150 and k141_28_151 and k141_28_181.
- ATP [cytosol] + Cys Gly [extracellular space] + H2O [cytosol] -> ADP [cytosol] + Cys Gly [cytosol] + H+ [cytosol] + Phosphate [cytosol]. Dipeptide transport via ABC system  cgly, encoded by k141_28_150 and k141_28_151 and k141_28_181.
- Ala L glu L [extracellular space] + ATP [cytosol] + H2O [cytosol] -> ADP [cytosol] + Ala L glu L [cytosol] + H+ [cytosol] + Phosphate [cytosol]. Dipeptide transport via ABC system  ala glu, encoded by k141_28_150 and k141_28_151 and k141_28_181.
- ATP [cytosol] + Gly asn L [extracellular space] + H2O [cytosol] -> ADP [cytosol] + Gly asn L [cytosol] + H+ [cytosol] + Phosphate [cytosol]. Dipeptide transport via ABC system  gly asn, encoded by k141_28_150 and k141_28_151 and k141_28_181.
- 5'-deoxyribose [cytosol] -> 5'-deoxyribose [extracellular space]. 5-Deoxy-D-ribose transport by diffusion, no gene assigned.
- H+ [extracellular space] + D-Serine [extracellular space] -> H+ [cytosol] + D-Serine [cytosol]. D-serine transport via proton symport, encoded by k141_27_61 or k141_27_74.
- 1-deoxy-D-xylulose [extracellular space] <-> 1-deoxy-D-xylulose [periplasm]. 1-deoxy-d-xyluose transport, no gene assigned.
- ATP [cytosol] + Fe2+ [extracellular space] + H2O [cytosol] -> ADP [cytosol] + Fe2+ [cytosol] + H+ [cytosol] + Phosphate [cytosol]. Iron (II) transport via ABC system, encoded by k141_19_18 or k141_28_131 or k141_32_52.
- ATP [cytosol] + Iron (Fe3+) [extracellular space] + H2O [cytosol] -> ADP [cytosol] + Iron (Fe3+) [cytosol] + H+ [cytosol] + Phosphate [cytosol]. Iron (III) transport via ABC system (EC 3.6.3.30), encoded by k141_19_18 or k141_29_164 or k141_29_17 or k141_32_223 or k141_32_481 or k141_7_101.
- Iron (Fe3+) [extracellular space] <-> Iron (Fe3+) [cytosol]. Ferric iron uptake, plasma membrane, encoded by k141_27_51.
- ATP [cytosol] + 2 Citrate [extracellular space] + Iron (Fe3+) [extracellular space] + H2O [cytosol] -> ADP [cytosol] + 2 Citrate [cytosol] + Iron (Fe3+) [cytosol] + H+ [cytosol] + Phosphate [cytosol]. Iron  III  dicitrate transport via ABC system, encoded by k141_29_164 or k141_29_17.
- D-Fructose [extracellular space] + Phosphoenolpyruvate [cytosol] -> D-Fructose 1-phosphate [cytosol] + Pyruvate [cytosol]. D-fructose transport via PEP:Pyr PTS, encoded by k141_32_525.
- D-Fructose [periplasm] + H+ [periplasm] -> D-Fructose [cytosol] + H+ [cytosol]. D-fructose transport in via proton symport (periplasm), encoded by k141_8_44.
- ATP [cytosol] + Galactomannan(n=4 repeat units mannose, alpha-1,4 man) [extracellular space] + H2O [cytosol] -> ADP [cytosol] + Galactomannan(n=4 repeat units mannose, alpha-1,4 man) [cytosol] + H+ [cytosol] + Phosphate [cytosol]. Galactomannan transport via ABC system, encoded by k141_28_148 and k141_28_149.
- ATP [cytosol] + Galactomannan(n=6 repeat units mannose, alpha-1,4 man) [extracellular space] + H2O [cytosol] -> ADP [cytosol] + Galactomannan(n=6 repeat units mannose, alpha-1,4 man) [cytosol] + H+ [cytosol] + Phosphate [cytosol]. Galactomannan transport via ABC system, encoded by k141_28_148 and k141_28_149.
- Galactitol [extracellular space] + Phosphoenolpyruvate [cytosol] -> Galactitol 1-phosphate [cytosol] + Pyruvate [cytosol]. Galactitol transport via PEP:Pyr PTS, encoded by k141_32_525.
- ATP [cytosol] + D-Galactose [extracellular space] + H2O [cytosol] -> ADP [cytosol] + D-Galactose [cytosol] + H+ [cytosol] + Phosphate [cytosol]. D-galactose transport via ABC system (EC 3.6.3.17), encoded by k141_32_84 or (k141_8_15 and k141_8_16).
- D-Galactose [extracellular space] + H+ [extracellular space] -> D-Galactose [cytosol] + H+ [cytosol]. D galactose transport in via proton symport, encoded by k141_20_3 or k141_8_44.
- D-Glucosamine [extracellular space] + Phosphoenolpyruvate [cytosol] -> D-Glucosamine 6-phosphate [cytosol] + Pyruvate [cytosol]. D-glucosamine transport via PEP:Pyr PTS, encoded by k141_32_329 or k141_32_525.
- D Gluconate [extracellular space] + H+ [extracellular space] -> D Gluconate [cytosol] + H+ [cytosol]. D gluconate transport via proton symport, encoded by k141_32_497.
- D-Gluconate [extracellular space] + H+ [extracellular space] -> D-Gluconate [cytosol] + H+ [cytosol]. D-gluconate transport via proton symport, reversible, encoded by k141_32_497.
- ATP [cytosol] + D-Glucose [extracellular space] + H2O [cytosol] -> ADP [cytosol] + D-Glucose [cytosol] + H+ [cytosol] + Phosphate [cytosol]. D-glucose transport via ABC system (EC 3.6.3.17), encoded by (k141_11_14 and k141_11_34) or (k141_11_21 and k141_2_14) or (k141_8_15 and k141_8_16) or (k141_11_14 and k141_32_537 and k141_32_538).
- D-Glucose [extracellular space] + Phosphoenolpyruvate [cytosol] -> D-Glucose 6-phosphate [cytosol] + Pyruvate [cytosol]. D-glucose transport via PEP:Pyr PTS, encoded by k141_32_329 or k141_32_525 or (k141_32_329 and k141_32_525).
- ATP [cytosol] + L-Glutamine [extracellular space] + H2O [cytosol] -> ADP [cytosol] + L-Glutamine [cytosol] + H+ [cytosol] + Phosphate [cytosol]. L-glutamine transport via ABC system (EC 3.6.3.21), encoded by k141_29_183 or k141_32_63 or k141_32_97 or k141_32_98 or (k141_32_166 and k141_32_170) or (k141_32_172 and k141_32_215) or (k141_32_97 and k141_32_98) or (k141_32_170 and k141_32_172 and k141_32_173 and k141_32_97) or (k141_32_172 and k141_32_94 and k141_32_95 and k141_32_96).
- ATP [cytosol] + Beta-1,3/1,4-glucan (Barley, n=6, Glc beta1->3,4 Glc) [extracellular space] + H2O [cytosol] -> ADP [cytosol] + Beta-1,3/1,4-glucan (Barley, n=6, Glc beta1->3,4 Glc) [cytosol] + H+ [cytosol] + Phosphate [cytosol]. Glucan transport via ATP transporter, no gene assigned.
- ATP [cytosol] + Beta-1,3/1,4-glucan (Barley, n=4, Glc beta1->3,4 Glc) [extracellular space] + H2O [cytosol] -> ADP [cytosol] + Beta-1,3/1,4-glucan (Barley, n=4, Glc beta1->3,4 Glc) [cytosol] + H+ [cytosol] + Phosphate [cytosol]. Glucan transport via ATP transporter, no gene assigned.
- ATP [cytosol] + L-Glutamate [extracellular space] + H2O [cytosol] -> ADP [cytosol] + L-Glutamate [cytosol] + H+ [cytosol] + Phosphate [cytosol]. L-glutamate transport via ABC system (EC 3.6.3.21), encoded by k141_29_183 or k141_32_96 or k141_32_97 or k141_32_98 or (k141_32_97 and k141_32_98).
- ATP [cytosol] + Glycine betaine [extracellular space] + H2O [cytosol] -> ADP [cytosol] + Glycine betaine [cytosol] + H+ [cytosol] + Phosphate [cytosol]. Glycine betaine transport via ABC system, encoded by k141_19_45 or k141_28_131 or k141_28_29 or (k141_19_18 and k141_7_101) or (k141_28_28 and k141_28_29).
- ATP [cytosol] + Glycerol 3-phosphate [extracellular space] + H2O [cytosol] -> ADP [cytosol] + Glycerol 3-phosphate [cytosol] + H+ [cytosol] + Phosphate [cytosol]. Sn-Glycerol 3-phosphate transport via ABC system (EC 3.6.3.20), encoded by (k141_32_537 and k141_8_7) or (k141_11_14 and k141_32_269 and k141_32_537).
- ATP [cytosol] + Glycine [periplasm] + H2O [cytosol] -> ADP [cytosol] + Glycine [cytosol] + H+ [cytosol] + Phosphate [cytosol]. Glycine transport via ABC system, encoded by (k141_32_172 and k141_32_94 and k141_32_96) or (k141_27_86 and k141_27_87 and k141_27_88 and k141_27_89 and k141_32_248).
- ATP [cytosol] + Reduced glutathione [extracellular space] + H2O [cytosol] -> ADP [cytosol] + Reduced glutathione [cytosol] + H+ [cytosol] + Phosphate [cytosol]. Glutathione transport, encoded by k141_28_181 or (k141_28_149 and k141_28_181) or (k141_28_150 and k141_28_181) or (k141_32_173 and k141_32_97) or (k141_28_149 and k141_28_150 and k141_28_181).
- Hydrogen sulfide [cytosol] <-> Hydrogen sulfide [extracellular space]. H2s transport (diffusion), spontaneous (no gene).
- ATP [cytosol] + H2O [cytosol] + L-Histidine [extracellular space] -> ADP [cytosol] + H+ [cytosol] + L-Histidine [cytosol] + Phosphate [cytosol]. L-histidine transport via ABC system (EC 3.6.3.21), encoded by k141_29_183 or k141_32_215 or k141_32_93 or k141_32_97 or k141_32_98.
- H+ [extracellular space] + L-Histidine [extracellular space] -> H+ [cytosol] + L-Histidine [cytosol]. L histidine reversible transport via proton symport, encoded by k141_7_38.
- 4-Amino-5-hydroxymethyl-2-methylpyrimidine [extracellular space] + ATP [cytosol] + H2O [cytosol] -> 4-Amino-5-hydroxymethyl-2-methylpyrimidine [cytosol] + ADP [cytosol] + H+ [cytosol] + Phosphate [cytosol]. Hydroxymethl pyrimidine phosphate ABC transport, encoded by k141_19_64 and k141_28_15.
- H+ [extracellular space] + Hydroquinone [extracellular space] <-> H+ [cytosol] + Hydroquinone [cytosol]. Hydroquinone transport inout via proton symport, no gene assigned.
- ATP [cytosol] + H2O [cytosol] + L-Isoleucine [extracellular space] -> ADP [cytosol] + H+ [cytosol] + L-Isoleucine [cytosol] + Phosphate [cytosol]. L-isoleucine transport via ABC system, encoded by k141_29_183 or k141_32_97 or k141_32_98 or (k141_32_244 and k141_32_245 and k141_32_246 and k141_32_247 and k141_32_248).
- H+ [extracellular space] + L-Isoleucine [extracellular space] -> H+ [cytosol] + L-Isoleucine [cytosol]. L isoleucine reversible transport via proton symport, encoded by k141_32_16 and k141_32_17.
- Myo-Inositol [extracellular space] <-> Myo-Inositol [cytosol]. Myo-Inositol transport (transport mechanism unknown - evidence from biolog data), no gene assigned.
- ATP [cytosol] + H2O [cytosol] + Myo-Inositol [extracellular space] -> ADP [cytosol] + H+ [cytosol] + Myo-Inositol [cytosol] + Phosphate [cytosol]. Inositol transport in via ABC transport, encoded by k141_11_14 and k141_11_20 and k141_8_15.
- H+ [extracellular space] + Myo-Inositol [extracellular space] -> H+ [cytosol] + Myo-Inositol [cytosol]. Inositol transport in via proton symport, encoded by k141_28_160 or k141_8_44.
- ATP [cytosol] + H2O [cytosol] + Lactose [extracellular space] -> ADP [cytosol] + H+ [cytosol] + Lactose [cytosol] + Phosphate [cytosol]. Lactose transport via ABC system (import), encoded by (k141_11_21 and k141_2_14) or (k141_11_21 and k141_32_537).
- L-Cysteate [extracellular space] + ATP [cytosol] + H2O [cytosol] -> L-Cysteate [cytosol] + ADP [cytosol] + H+ [cytosol] + Phosphate [cytosol]. Cysteate transport via ABC system, encoded by k141_32_280.
- ATP [cytosol] + H2O [cytosol] + L-Leucine [extracellular space] -> ADP [cytosol] + H+ [cytosol] + L-Leucine [cytosol] + Phosphate [cytosol]. L-leucine transport via ABC system, encoded by k141_29_183 or k141_32_97 or k141_32_98 or (k141_32_244 and k141_32_245 and k141_32_246 and k141_32_247 and k141_32_248).
- L-Leucine [periplasm] + Sodium [periplasm] <-> L-Leucine [cytosol] + Sodium [cytosol]. L-leucine transport in via sodium symport, no gene assigned.
- H+ [extracellular space] + L-Leucine [extracellular space] -> H+ [cytosol] + L-Leucine [cytosol]. L leucine reversible transport via proton symport, encoded by k141_32_183 or (k141_32_16 and k141_32_17).
- H+ [extracellular space] + Lipoate [extracellular space] -> H+ [cytosol] + Lipoate [cytosol]. Lipoate transport via proton symport, encoded by k141_14_23.
- ATP [cytosol] + H2O [cytosol] + Laminaribiose [extracellular space] -> ADP [cytosol] + H+ [cytosol] + Laminaribiose [cytosol] + Phosphate [cytosol]. Laminoribiose transport via ABC-transporter, encoded by k141_8_15 and k141_8_16.
- ATP [cytosol] + H2O [cytosol] + Maltoheptaose [extracellular space] -> ADP [cytosol] + H+ [cytosol] + Maltoheptaose [cytosol] + Phosphate [cytosol]. MALTHPabc, encoded by k141_11_14 and k141_11_34.
- ATP [cytosol] + H2O [cytosol] + Maltohexaose [extracellular space] -> ADP [cytosol] + H+ [cytosol] + Maltohexaose [cytosol] + Phosphate [cytosol]. Maltohexaose transport via ABC system, encoded by k141_11_14 and k141_8_15 and k141_8_16.
- ATP [cytosol] + H2O [cytosol] + Maltotriose [extracellular space] -> ADP [cytosol] + H+ [cytosol] + Maltotriose [cytosol] + Phosphate [cytosol]. Maltotriose transport via ABC system (EC 3.6.3), encoded by k141_8_16 or (k141_8_15 and k141_8_16) or (k141_11_14 and k141_8_15 and k141_8_16).
- ATP [cytosol] + H2O [cytosol] + Maltose [extracellular space] -> ADP [cytosol] + H+ [cytosol] + Maltose [cytosol] + Phosphate [cytosol]. Maltose transport via ABC system (EC 3.6.3.19), encoded by k141_11_14 or k141_8_16 or (k141_11_14 and k141_11_34) or (k141_11_21 and k141_2_14) or (k141_11_34 and k141_11_35) or (k141_8_15 and k141_8_16) or (k141_11_14 and k141_32_537 and k141_32_538) or (k141_8_13 and k141_8_15 and k141_8_16).
- Maltose [extracellular space] + Phosphoenolpyruvate [cytosol] -> Maltose 6'-phosphate [cytosol] + Pyruvate [cytosol]. Maltose transport via PEP:Pyr PTS, encoded by k141_32_329 or k141_32_525 or (k141_32_329 and k141_32_525).
- D-Malate [extracellular space] <-> D-Malate [cytosol]. D-Malate transport (transport mechanism unknown - evidence from biolog data), no gene assigned.
- ATP [cytosol] + H2O [cytosol] + Mannobiose (beta-1,4) [extracellular space] -> ADP [cytosol] + H+ [cytosol] + Mannobiose (beta-1,4) [cytosol] + Phosphate [cytosol]. Mannobiose transport via ABC transporter, encoded by k141_28_151.
- D-Mannose [extracellular space] + Phosphoenolpyruvate [cytosol] -> D-Mannose 6-phosphate [cytosol] + Pyruvate [cytosol]. D-mannose transport via PEP:Pyr PTS, encoded by k141_32_525 or (k141_32_329 and k141_32_525).
- ATP [cytosol] + H2O [cytosol] + Melibiose [extracellular space] -> ADP [cytosol] + H+ [cytosol] + Melibiose [cytosol] + Phosphate [cytosol]. Melibiose transport via ABC system (import), encoded by k141_8_15 and k141_8_16.
- ATP [cytosol] + H2O [cytosol] + D-Methionine [extracellular space] -> ADP [cytosol] + H+ [cytosol] + D-Methionine [cytosol] + Phosphate [cytosol]. D-methionine transport via ABC system, encoded by (k141_28_27 and k141_28_28 and k141_28_29) or (k141_32_173 and k141_32_215 and k141_32_216).
- ATP [cytosol] + H2O [cytosol] + L-Methionine Sulfoxide [extracellular space] -> ADP [cytosol] + H+ [cytosol] + L-Methionine Sulfoxide [cytosol] + Phosphate [cytosol]. L-Methionine S-oxide transport via ABC system, encoded by k141_28_27 and k141_28_29.
- ATP [cytosol] + H2O [cytosol] + L-methionine-R-sulfoxide [extracellular space] -> ADP [cytosol] + H+ [cytosol] + L-methionine-R-sulfoxide [cytosol] + Phosphate [cytosol]. L-Methionine R-oxide transport via ABC system, encoded by k141_28_27 and k141_28_29.
- ATP [cytosol] + H2O [cytosol] + L methionine R oxide [extracellular space] -> ADP [cytosol] + H+ [cytosol] + L methionine R oxide [cytosol] + Phosphate [cytosol]. L methionine R oxide transport via ABC system, encoded by (k141_28_27 and k141_28_28 and k141_28_29) or (k141_32_173 and k141_32_215 and k141_32_216).
- ATP [cytosol] + H2O [cytosol] + L Methionine S oxide [extracellular space] -> ADP [cytosol] + H+ [cytosol] + L Methionine S oxide [cytosol] + Phosphate [cytosol]. L methionine S oxide transport via ABC system, encoded by (k141_28_27 and k141_28_28 and k141_28_29) or (k141_32_173 and k141_32_215 and k141_32_216).
- ATP [cytosol] + H2O [cytosol] + L-Methionine [extracellular space] -> ADP [cytosol] + H+ [cytosol] + L-Methionine [cytosol] + Phosphate [cytosol]. L-methionine transport via ABC system, encoded by k141_28_29 or k141_29_183 or k141_32_97 or k141_32_98 or (k141_28_27 and k141_28_29) or (k141_28_27 and k141_28_28 and k141_28_29) or (k141_32_173 and k141_32_215 and k141_32_216).
- D-Mannitol [extracellular space] + Phosphoenolpyruvate [cytosol] -> D-Mannitol 1-phosphate [cytosol] + Pyruvate [cytosol]. Mannitol transport via PEP:Pyr PTS, encoded by k141_32_525.
- ATP [cytosol] + H2O [cytosol] + Methanesulfonate [extracellular space] -> ADP [cytosol] + H+ [cytosol] + Methanesulfonate [cytosol] + Phosphate [cytosol]. Methanesulfonate transport via ABC system, encoded by k141_32_280.
- 2 H+ [extracellular space] + Sodium [cytosol] -> 2 H+ [cytosol] + Sodium [extracellular space]. Sodium proton antiporter (H:NA is 2), encoded by k141_27_35.
- ATP [cytosol] + H2O [cytosol] + Nickel [extracellular space] -> ADP [cytosol] + H+ [cytosol] + Nickel [cytosol] + Phosphate [cytosol]. Nickel transport via ABC system (EC 3.6.3.24), encoded by k141_28_183 or k141_28_28 or (k141_28_149 and k141_28_183 and k141_32_196) or (k141_32_197 and k141_32_199 and k141_32_200).
- Oxalate [extracellular space] <-> Oxalate [cytosol]. OXAt_1, no gene assigned.
- H+ [extracellular space] + L-Phenylalanine [extracellular space] -> H+ [cytosol] + L-Phenylalanine [cytosol]. L phenylalanine reversible transport via proton symport, encoded by k141_27_61 or (k141_27_74 and k141_32_397).
- ATP [cytosol] + H2O [cytosol] + Phosphate [extracellular space] -> ADP [cytosol] + H+ [cytosol] + 2 Phosphate [cytosol]. Phosphate transport via ABC system (EC 3.6.3.27), encoded by k141_32_413 or k141_32_414 or k141_32_415 or (k141_32_413 and k141_32_414) or (k141_32_413 and k141_32_415) or (k141_32_413 and k141_32_414 and k141_32_415) or (k141_32_413 and k141_32_414 and k141_32_416) or (k141_32_413 and k141_32_414 and k141_32_415 and k141_32_416).
- Propanoyl phosphate [extracellular space] <-> Propanoyl phosphate [cytosol]. Propanoyl phosphate transport (transport mechanism unknown - evidence from biolog data), no gene assigned.
- ATP [cytosol] + H2O [cytosol] + Diphosphate [extracellular space] -> ADP [cytosol] + H+ [cytosol] + Phosphate [cytosol] + Diphosphate [cytosol]. Diphosphate transport in via ABC system, encoded by k141_32_413.
- ATP [cytosol] + H2O [cytosol] + Proline-histidine-glutamine tripeptide [extracellular space] -> ADP [cytosol] + H+ [cytosol] + Phosphate [cytosol] + Proline-histidine-glutamine tripeptide [cytosol]. Tripeptide Opp3 transport, encoded by k141_28_148 and k141_28_150 and k141_32_196.
- ATP [cytosol] + H2O [cytosol] + L-Proline [extracellular space] -> ADP [cytosol] + H+ [cytosol] + Phosphate [cytosol] + L-Proline [cytosol]. L-proline transport via ABC system, encoded by k141_28_29 or k141_29_183 or k141_32_97 or k141_32_98 or (k141_28_28 and k141_28_29).
- ATP [cytosol] + H2O [cytosol] + Putrescine [extracellular space] -> ADP [cytosol] + H+ [cytosol] + Phosphate [cytosol] + Putrescine [cytosol]. Putrescine transport via ABC system (EC 3.6.3.31), encoded by k141_27_46 or k141_28_212 or k141_2_15 or k141_32_193 or k141_32_223 or k141_32_31 or (k141_23_2 and k141_32_268).
- Agmatine [periplasm] + Putrescine [cytosol] <-> Agmatine [cytosol] + Putrescine [periplasm]. Agmatine/putrescine antiporter (periplasm), encoded by k141_27_74.
- H+ [extracellular space] + Riboflavin C17H20N4O6 [extracellular space] -> H+ [cytosol] + Riboflavin C17H20N4O6 [cytosol]. Riboflavin transport in via proton symport, encoded by k141_19_77 and k141_32_66.
- L-Rhamnose [extracellular space] <-> L-Rhamnose [cytosol]. L-Rhamnose transport (transport mechanism unknown - evidence from biolog data), no gene assigned.
- ATP [cytosol] + H2O [cytosol] + L-Rhamnose [extracellular space] -> ADP [cytosol] + H+ [cytosol] + Phosphate [cytosol] + L-Rhamnose [cytosol]. L-rhamnose transport (ATP-dependent), encoded by k141_28_148 and k141_28_149 and k141_28_181 and k141_28_184.
- ATP [cytosol] + H2O [cytosol] + Serine-glutamine-glycine tripeptide [extracellular space] -> ADP [cytosol] + H+ [cytosol] + Phosphate [cytosol] + Serine-glutamine-glycine tripeptide [cytosol]. Tripeptide transport, encoded by k141_28_148 and k141_28_150 and k141_32_196.
- ATP [cytosol] + H2O [cytosol] + L-Serine [periplasm] -> ADP [cytosol] + H+ [cytosol] + Phosphate [cytosol] + L-Serine [cytosol]. L-serine transport via ABC system (periplasm), encoded by k141_27_86 and k141_27_87 and k141_27_88 and k141_27_89 and k141_32_248.
- H+ [extracellular space] + L-Serine [extracellular space] -> H+ [cytosol] + L-Serine [cytosol]. L serine reversible transport via proton symport, encoded by k141_27_61 or k141_27_74.
- H+ [extracellular space] + Shikimate [extracellular space] -> H+ [cytosol] + Shikimate [cytosol]. SKMt2, encoded by k141_27_78.
- ATP [cytosol] + H2O [cytosol] + Iron bound extracellular staphyloferrin B [extracellular space] -> ADP [cytosol] + Fe2+ [cytosol] + H+ [cytosol] + Phosphate [cytosol] + Staphyloferrin B [cytosol]. Siderophore Mediated Iron Acquisition: Staphyloferrin A transport via ABC, encoded by k141_28_131.
- Staphyloferrin B [cytosol] -> Staphyloferrin B [extracellular space]. STFRNBt, no gene assigned.
- ATP [cytosol] + H2O [cytosol] + Iron bound extracellular staphyloferrin A [extracellular space] -> ADP [cytosol] + Fe2+ [cytosol] + H+ [cytosol] + Phosphate [cytosol] + Staphyloferrin A [cytosol]. Siderophore Mediated Iron Acquisition: Staphyloferrin B transport via ABC, encoded by k141_28_131.
- ATP [cytosol] + H2O [cytosol] + Staphyloferrin A [cytosol] -> ADP [cytosol] + H+ [cytosol] + Phosphate [cytosol] + Staphyloferrin A [extracellular space]. Siderophore Mediated Iron Acquisition: Staphyloferrin A export, encoded by k141_28_131.
- ATP [cytosol] + H2O [cytosol] + Spermidine [extracellular space] -> ADP [cytosol] + H+ [cytosol] + Phosphate [cytosol] + Spermidine [cytosol]. Spermidine transport via ABC system (EC 3.6.3.31), encoded by k141_28_212 or k141_2_15 or k141_32_223 or (k141_23_2 and k141_32_268).
- ATP [cytosol] + H2O [cytosol] + Sucrose [periplasm] -> ADP [cytosol] + H+ [cytosol] + Phosphate [cytosol] + Sucrose [cytosol]. Sucrose ABC transporter (periplasm), encoded by k141_11_14 and k141_32_537 and k141_8_15.
- Phosphoenolpyruvate [cytosol] + Sucrose [extracellular space] -> Pyruvate [cytosol] + Sucrose 6-phosphate [cytosol]. Sucrose transport via PEP:Pyr PTS, encoded by k141_32_329 or k141_32_525 or (k141_32_329 and k141_32_525).
- ATP [cytosol] + H2O [cytosol] + Sulfate [extracellular space] -> ADP [cytosol] + H+ [cytosol] + Phosphate [cytosol] + Sulfate [cytosol]. Sulfate transport via ABC system (EC 3.6.3.25), encoded by k141_19_64 or k141_28_153 or k141_28_212.
- Sulfur [extracellular space] <-> Sulfur [cytosol]. Sulfur diffusion, spontaneous (no gene).
- Succinate [cytosol] + L-tartrate [extracellular space] <-> Succinate [extracellular space] + L-tartrate [cytosol]. Tartrate/succinate antiporter, no gene assigned.
- L-tartrate [extracellular space] <-> L-tartrate [cytosol]. L-tartrate transport (transport mechanism unknown - evidence from biolog data), no gene assigned.
- ATP [cytosol] + H2O [cytosol] + Taurine [extracellular space] -> ADP [cytosol] + H+ [cytosol] + Phosphate [cytosol] + Taurine [cytosol]. Taurine transport via ABC system (EC 3.6.3.36), encoded by k141_32_193 or k141_32_280 or k141_32_31 or k141_5_59.
- ATP [cytosol] + H2O [cytosol] + Thiamin [extracellular space] -> ADP [cytosol] + H+ [cytosol] + Phosphate [cytosol] + Thiamin [cytosol]. Thiamine transport via ABC system, encoded by k141_19_64 and k141_28_15.
- H+ [extracellular space] + L-Threonine [extracellular space] -> H+ [cytosol] + L-Threonine [cytosol]. L threonine reversible transport via proton symport, encoded by k141_27_61.
- ATP [cytosol] + H2O [cytosol] + Trehalose [extracellular space] -> ADP [cytosol] + H+ [cytosol] + Phosphate [cytosol] + Trehalose [cytosol]. Trehalose  transport via ABC system, encoded by k141_8_16 or (k141_11_14 and k141_11_34).
- Phosphoenolpyruvate [cytosol] + Trehalose [extracellular space] -> Pyruvate [cytosol] + Alpha,alpha'-Trehalose 6-phosphate [cytosol]. Trehalose transport via PEP:Pyr PTS (EC 2.7.1.69), encoded by k141_32_525.
- H+ [extracellular space] + L-Tryptophan [extracellular space] -> H+ [cytosol] + L-Tryptophan [cytosol]. L tryptophan reversible transport via proton symport, encoded by k141_27_61 or k141_27_74.
- ATP [cytosol] + H2O [cytosol] + Thiosulfate [extracellular space] -> ADP [cytosol] + H+ [cytosol] + Phosphate [cytosol] + Thiosulfate [cytosol]. Thiosulfate transport via ABC system (EC 3.6.3.25), encoded by k141_28_153.
- H+ [extracellular space] + L-Tyrosine [extracellular space] -> H+ [cytosol] + L-Tyrosine [cytosol]. L tyrosine reversible transport via proton symport, encoded by k141_27_61 or k141_27_74.
- H+ [extracellular space] + Urate [extracellular space] -> H+ [cytosol] + Urate [cytosol]. Urate permease, encoded by k141_19_46 or k141_29_99.
- H+ [extracellular space] + Uracil [extracellular space] -> H+ [cytosol] + Uracil [cytosol]. Uracil transport in via proton symport, encoded by k141_19_46 or k141_32_35.
- ATP [cytosol] + H2O [cytosol] + L-Valine [extracellular space] -> ADP [cytosol] + H+ [cytosol] + Phosphate [cytosol] + L-Valine [cytosol]. L-valine transport via ABC system, encoded by k141_29_183 or k141_32_97 or k141_32_98 or (k141_32_244 and k141_32_245 and k141_32_246 and k141_32_247 and k141_32_248).
- H+ [extracellular space] + L-Valine [extracellular space] -> H+ [cytosol] + L-Valine [cytosol]. L valine reversible transport via proton symport, encoded by k141_32_183 or (k141_32_16 and k141_32_17).
- H+ [extracellular space] + Xanthine [extracellular space] -> H+ [cytosol] + Xanthine [cytosol]. Xanthine transport in via proton symport, encoded by k141_29_99.
- ATP [cytosol] + H2O [cytosol] + Xylotriose [extracellular space] -> ADP [cytosol] + H+ [cytosol] + Phosphate [cytosol] + Xylotriose [cytosol]. Xylotriose ABC transport, encoded by k141_29_104.
- ATP [cytosol] + H2O [cytosol] + Xylan (4 backbone units, 1 glcur side chain) [extracellular space] -> ADP [cytosol] + H+ [cytosol] + Phosphate [cytosol] + Xylan (4 backbone units, 1 glcur side chain) [cytosol]. Oligo-xylan ABC transport, encoded by k141_29_104 or (k141_28_148 and k141_28_149 and k141_28_181).
- ATP [cytosol] + H2O [cytosol] + Xylobiose [extracellular space] -> ADP [cytosol] + H+ [cytosol] + Phosphate [cytosol] + Xylobiose [cytosol]. Xylobiose ABC transport, encoded by k141_29_104.
- ATP [cytosol] + H2O [cytosol] + D-Xylose [extracellular space] -> ADP [cytosol] + H+ [cytosol] + Phosphate [cytosol] + D-Xylose [cytosol]. D-xylose transport via ABC system, encoded by k141_29_104 or (k141_27_89 and k141_32_83) or (k141_28_148 and k141_28_149 and k141_28_181).
- H+ [extracellular space] + D-Xylose [extracellular space] -> H+ [cytosol] + D-Xylose [cytosol]. D-xylose transport in via proton symport, encoded by k141_2_15 or k141_8_44.
- Folate [extracellular space] -> Folate [cytosol]. Facilitated diffusion, encoded by k141_19_77 and k141_32_66.
- R Acetoin [extracellular space] + ATP [cytosol] + H2O [cytosol] -> R Acetoin [cytosol] + ADP [cytosol] + H+ [cytosol] + Phosphate [cytosol]. Acetoin transport via ABC system, encoded by k141_32_63 or (k141_19_18 and k141_32_164 and k141_32_166).
- R Acetoin [cytosol] + ATP [cytosol] + H2O [cytosol] -> R Acetoin [extracellular space] + ADP [cytosol] + H+ [cytosol] + Phosphate [cytosol]. Acetoin efflux  via ABC system, encoded by k141_19_18 and k141_32_164 and k141_32_166.
- Cadmium [cytosol] + H+ [extracellular space] + Potassium [extracellular space] -> Cadmium [extracellular space] + H+ [cytosol] + Potassium [cytosol]. Cadminum transport out via antiport, encoded by k141_28_205.
- Potassium [extracellular space] <-> Potassium [cytosol]. Potassium transport via uniport (facilitated diffusion), encoded by k141_19_24.
- Potassium [cytosol] + Ammonium [extracellular space] -> Potassium [extracellular space] + Ammonium [cytosol]. Ammonium transport out via K+ antiport, encoded by k141_27_34.
- ATP [cytosol] + H2O [cytosol] + Potassium [extracellular space] -> ADP [cytosol] + H+ [cytosol] + Potassium [cytosol] + Phosphate [cytosol]. Potassium ABC transporter (EC 3.6.3.10, 3.6.3.12), encoded by k141_27_102.
- H+ [extracellular space] + Potassium [extracellular space] + Zinc [cytosol] -> H+ [cytosol] + Potassium [cytosol] + Zinc [extracellular space]. Zinc transport out via antiport, encoded by k141_28_205.
- ATP [cytosol] + H2O [cytosol] + Zinc [extracellular space] -> ADP [cytosol] + H+ [cytosol] + Phosphate [cytosol] + Zinc [cytosol]. Zinc transport via ABC system (EC 3.6.3.5), encoded by k141_27_102 or k141_28_212 or k141_29_16 or k141_29_164 or k141_29_17 or (k141_29_17 and k141_29_19) or (k141_32_197 and k141_32_199 and k141_32_200).
- ATP [cytosol] + Choline [extracellular space] + H2O [cytosol] -> ADP [cytosol] + Choline [cytosol] + H+ [cytosol] + Phosphate [cytosol]. Choline transport via ABC system, encoded by k141_19_45 or k141_28_131 or (k141_19_18 and k141_7_101).
- ATP [cytosol] + Choline [cytosol] + H2O [cytosol] -> ADP [cytosol] + Choline [extracellular space] + H+ [cytosol] + Phosphate [cytosol]. T00114b, no gene assigned.
- Co2+ [cytosol] <-> Co2+ [extracellular space]. Cobalt (Co+2) transport via diffusion (extracellular to cytoplasm), encoded by k141_5_74.
- ATP [cytosol] + Co2+ [extracellular space] + H2O [cytosol] -> ADP [cytosol] + Co2+ [cytosol] + H+ [cytosol] + Phosphate [cytosol]. Cobalt transport via ABC system, encoded by k141_19_77 or k141_29_149 or k141_32_66 or (k141_32_197 and k141_32_199 and k141_32_200).
- ATP [cytosol] + Copper [extracellular space] + H2O [cytosol] -> ADP [cytosol] + Copper [cytosol] + H+ [cytosol] + Phosphate [cytosol]. Copper transport via ABC system (EC 3.6.3.4), encoded by k141_4_12.
- ATP [cytosol] + Copper [cytosol] + H2O [cytosol] -> ADP [cytosol] + Copper [extracellular space] + H+ [cytosol] + Phosphate [cytosol]. Copper export via ATPase (EC 3.6.3.4), encoded by k141_4_12.
- ATP [cytosol] + H2O [cytosol] + Magnesium [extracellular space] -> ADP [cytosol] + H+ [cytosol] + Magnesium [cytosol] + Phosphate [cytosol]. Magnesium transport via ABC system (EC 3.6.3.2), encoded by k141_5_74.
- Magnesium [cytosol] <-> Magnesium [extracellular space]. Magnesium transport in/out via permease (no H+), encoded by k141_5_74.
- ATP [cytosol] + H2O [cytosol] + Manganese [extracellular space] -> ADP [cytosol] + H+ [cytosol] + Manganese [cytosol] + Phosphate [cytosol]. Manganese transport via ABC system (EC 3.6.3.35), encoded by k141_28_212 or k141_5_46 or (k141_29_16 and k141_29_17) or (k141_29_17 and k141_29_19).
- ATP [cytosol] + H2O [cytosol] + Manganese [cytosol] -> ADP [cytosol] + H+ [cytosol] + Manganese [extracellular space] + Phosphate [cytosol]. T0034b (EC 3.6.3.35), encoded by k141_29_16.
- H+ [extracellular space] + Manganese [extracellular space] -> H+ [cytosol] + Manganese [cytosol]. Manganese transport in via proton symport, encoded by k141_7_16.
- 2 H+ [extracellular space] + Manganese [cytosol] -> 2 H+ [cytosol] + Manganese [extracellular space]. Mn2t, encoded by k141_7_16.
- ATP [cytosol] + H2O [cytosol] + Molybdate [extracellular space] -> ADP [cytosol] + H+ [cytosol] + Molybdate [cytosol] + Phosphate [cytosol]. Molybdate transport via ABC system (EC 3.6.3.29), encoded by k141_19_45 or (k141_32_268 and k141_32_458).
- ATP [cytosol] + H2O [cytosol] + Molybdate [cytosol] -> ADP [cytosol] + H+ [cytosol] + Molybdate [extracellular space] + Phosphate [cytosol]. T06232b (EC 3.6.3.29), encoded by k141_32_268 and k141_32_458.
- ATP [cytosol] + H2O [cytosol] + D-Ribose [extracellular space] -> ADP [cytosol] + H+ [cytosol] + Phosphate [cytosol] + D-Ribose [cytosol]. D-ribose transport via ABC system (EC 3.6.3.17), encoded by (k141_11_14 and k141_11_34) or (k141_11_21 and k141_2_14) or (k141_32_81 and k141_32_83) or (k141_32_82 and k141_32_83) or (k141_11_14 and k141_32_537 and k141_32_538) or (k141_32_81 and k141_32_83 and k141_32_84) or (k141_32_81 and k141_32_84 and k141_7_101) or (k141_32_82 and k141_32_83 and k141_32_84).
- ATP [cytosol] + H2O [cytosol] + D-Ribose [cytosol] -> ADP [cytosol] + H+ [cytosol] + Phosphate [cytosol] + D-Ribose [extracellular space]. D ribose transport out via ABC system, encoded by k141_32_81 and k141_32_83 and k141_32_84.